AGORA2 Streptococcus agalactiae GB00111: Drug metabolism
Organism: Streptococcus agalactiae GB00111
171 reactions and 2 genes.

reaction | equation | compartment | EC | gene rule | PMID
1HIBUP_S_GLCAASE: 1-hydroxy S-ibuprofen beta-glucuronidase | 1-hydroxy S-ibuprofen-glucuronide + H2O → 1-hydroxy S-ibuprofen + D-glucuronate + H+ | cytosol | - | 1154902.3.259_56.peg | -
1HMDGLUC_GLCAASE: 1-OH-midazolam-glucuronide beta-glucuronidase | 1-OH-midazolam-glucuronide + H2O → 1-OH-midazolam + D-glucuronate | cytosol | - | 1154902.3.259_56.peg | -
2HATVACIDGLUC_GLCAASE: 2-hydroxy-atorvastatin-acyl-glucuronide beta-glucuronidase | 2-hydroxy-atorvastatin-acyl-glucuronide + H2O → 2-hydroxy-atorvastatin-acid / ortho-hydroxy-atorvastatin acid + D-glucuronate + H+ | cytosol | - | 1154902.3.259_56.peg | -
2HATVLACGLUC_GLCAASE: 2-hydroxy-atorvastatin-lactone-glucuronide beta-glucuronidase | 2-hydroxy-atorvastatin-lactone-glucuronide + H2O → 2-hydroxy-atorvastatin-lactone / ortho-hydroxy-atorvastatin lactone + D-glucuronate | cytosol | - | 1154902.3.259_56.peg | -
2HIBUP_S_GLCAASE: 2-hydroxy-S-ibuprofen beta-glucuronidase | 2-hydroxy S-ibuprofen-glucuronide + H2O → 2-hydroxy-S-ibuprofen + D-glucuronate + H+ | cytosol | - | 1154902.3.259_56.peg | -
2OH_CBZ_GLC_GLCAASE: 2-Hydroxy Carbamazepine Glucuronide beta-glucuronidase | 2-Hydroxy Carbamazepine Glucuronide + H2O → 2-Hydroxycarbamazepine + D-glucuronate | cytosol | - | 1154902.3.259_56.peg | -
2OH_MTZ_GLC_GLCAASE: 2-Hydroxymetronidazole Glucuronide beta-glucuronidase | 2-Hydroxymetronidazole Glucuronide + H2O → 2-Hydroxymetronidazole + D-glucuronate | cytosol | - | 1154902.3.259_56.peg | -
3HIBUP_S_GLCAASE: 3-hydroxy S-ibuprofen beta-glucuronidase | 3-hydroxy S-ibuprofen-glucuronide + H2O → 3-hydroxy S-ibuprofen + D-glucuronate + H+ | cytosol | - | 1154902.3.259_56.peg | -
3OH_CBZ_GLC_GLCAASE: 3-Hydroxy Carbamazepine Glucuronide beta-glucuronidase | 3-Hydroxy Carbamazepine Glucuronide + H2O → 3-Hydroxycarbamazepine + D-glucuronate | cytosol | - | 1154902.3.259_56.peg | -
3OH_DLOR_GLC_GLCAASE: 3-Hydroxydesloratadine Glucuronide beta-glucuronidase | 3-Hydroxydesloratadine Glucuronide + H2O → 3-Hydroxydesloratadine + D-glucuronate | cytosol | - | 1154902.3.259_56.peg | -
3OH_MDEA_GLC_GLCAASE: 3-Hydroxy N-Desethylamiodarone Glucuronide (3-Hydroxy_MDEA_Glc) (M15) beta-glucuronidase | 3-Hydroxy N-Desethylamiodarone Glucuronide (3-Hydroxy_MDEA_Glc) (M15) + H2O → 3-Hydroxy N-Desethylamiodarone (3-Hydroxy_MDEA) (M8) + D-glucuronate | cytosol | - | 1154902.3.259_56.peg | -
3OH_MXN_GLC_GLCAASE: 3-Hydroxymorphinan O-Glucuronide beta-glucuronidase | 3-Hydroxymorphinan O-Glucuronide + H2O → 3-Hydroxymorphinan + D-glucuronate | cytosol | - | 1154902.3.259_56.peg | -
4DH_TPNO_1GLC_GLCAASE: 4-Dehydroxytempol 1-O-Glucuronide beta-glucuronidase | 4-Dehydroxytempol 1-O-Glucuronide + H2O → 4-Dehydroxytempol + D-glucuronate + H+ | cytosol | - | 1154902.3.259_56.peg | -
4HMDGLUC_GLCAASE: 4-OH-midazolam-glucuronide beta-glucuronidase | 4-OH-midazolam-glucuronide + H2O → 4-OH-midazolam + D-glucuronate | cytosol | - | 1154902.3.259_56.peg | -
4OH_DCF_GLC_GLCAASE: 4-Hydroxydiclofenac Glucuronide beta-glucuronidase | 4-Hydroxydiclofenac Glucuronide + H2O → 4-Hydroxydiclofenac + D-glucuronate + H+ | cytosol | - | 1154902.3.259_56.peg | -
4OH_KP_GLC_GLCAASE: 4-Hydroxybenzyl Ketoprofen Glucuronide beta-glucuronidase | 4-Hydroxybenzyl Ketoprofen Glucuronide + H2O → 4-Hydroxybenzyl Ketoprofen + D-glucuronate + H+ | cytosol | - | 1154902.3.259_56.peg | -
4OH_LEVOLE_GLC_GLCAASE: 4-Hydroxy Levamisole Glucuronide beta-glucuronidase | 4-Hydroxy Levamisole Glucuronide + H2O → 4-Hydroxy Levamisole (M1) + D-glucuronate | cytosol | - | 1154902.3.259_56.peg | -
4OH_METH_GLC_GLCAASE: 4-Hydroxymethamphetamine Glucuronide beta-glucuronidase | 4-Hydroxymethamphetamine Glucuronide + H2O → 4-Hydroxymethamphetamine + D-glucuronate + H+ | cytosol | - | 1154902.3.259_56.peg | -
4OH_PROPL_GLC_GLCAASE: 4-Hydroxypropranolol Glucuronide beta-glucuronidase | 4-Hydroxypropranolol Glucuronide + H2O → 4-Hydroxypropanolol + D-glucuronate | cytosol | - | 1154902.3.259_56.peg | -
4OH_TRZ_GLC_GLCAASE: 4-Hydroxy Triazolam Glucuronide beta-glucuronidase | 4-Hydroxy Triazolam Glucuronide + H2O → 4-Hydroxytriazolam + D-glucuronate | cytosol | - | 1154902.3.259_56.peg | -
4OH_VCZ_GLC_GLCAASE: 4-Hydroxyvoriconazole Glucuronide beta-glucuronidase | 4-Hydroxyvoriconazole Glucuronide + H2O → 4-Hydroxyvoriconazole + D-glucuronate + H+ | cytosol | - | 1154902.3.259_56.peg | -
5OHFVSGLU_GLCAASE: 5-hydroxy-fluvastatin-glucuronide beta-glucuronidase | 5-hydroxy-fluvastatin-glucuronide + H2O → 5-hydroxy-fluvastatin + D-glucuronate | cytosol | - | 1154902.3.259_56.peg | -
5OH_SULFP_GLC_GLCAASE: 5-Hydroxy-Sulfapyridine-O-Glucuronide beta-glucuronidase | 5-Hydroxy-Sulfapyridine-O-Glucuronide + H2O → 5-Hydroxy-Sulfapyridine + D-glucuronate + H+ | cytosol | - | 1154902.3.259_56.peg | -
6BHGLZGLC_GLCAASE: 6-beta-OH-gliclazide-glucuronide beta-glucuronidase | 6-beta-OH-gliclazide-glucuronide + H2O → 6-beta-OH-gliclazide + D-glucuronate | cytosol | - | 1154902.3.259_56.peg | -
6OHFVSGLU_GLCAASE: 6-hydroxy-fluvastatin-glucuronide beta-glucuronidase | 6-hydroxy-fluvastatin-glucuronide + H2O → 6-hydroxy-fluvastatin + D-glucuronate | cytosol | - | 1154902.3.259_56.peg | -
7BHGLZ_GLCAASE: 7-beta-OH-gliclazide beta-glucuronidase | 7-beta-OH-gliclazide-glucuronide + H2O → 7-beta-OH-gliclazide + D-glucuronate | cytosol | - | 1154902.3.259_56.peg | -
7OH_EFV_GLC_GLCAASE: 7-hydroxy-Efavirenz Glucuronide beta-glucuronidase | 7-hydroxy-Efavirenz Glucuronide + H2O → 7-hydroxy-Efavirenz + D-glucuronate + H+ | cytosol | - | 1154902.3.259_56.peg | -
814DIOH_EFV_GLC_GLCAASE: 8 14-Dihydroxyefavirenz Glucuronide beta-glucuronidase | 8,14-Dihydroxyefavirenz Glucuronide + H2O → 8,14-Dihydroxyefavirenz + D-glucuronate + H+ | cytosol | - | 1154902.3.259_56.peg | -
8OH_EFV_GLC_GLCAASE: 8-hydroxy-Efavirenz Glucuronide beta-glucuronidase | 8-hydroxy-Efavirenz Glucuronide + H2O → 8-hydroxy-Efavirenz + D-glucuronate + H+ | cytosol | - | 1154902.3.259_56.peg | -
ACMPGLU_GLCAASE: Acetaminophen glucuronide beta-glucuronidase | Acetaminophen glucuronide + H2O → acetaminophen/ paracetamol + D-glucuronate | cytosol | - | 1154902.3.259_56.peg | -
ACMP_GLC_GLCAASE: Acetaminophen Glucuronide beta-glucuronidase | Acetaminophen Glucuronide + H2O → acetaminophen/ paracetamol + D-glucuronate | cytosol | - | 1154902.3.259_56.peg | -
AC_AMN_B_GLY_GLC_GLCAASE: Acetyl 4-Aminobenzoylglycine Glucuronide beta-glucuronidase | Acetyl 4-Aminobenzoylglycine Glucuronide + H2O → Acetyl 4-Aminobenzoylglycine + D-glucuronate | cytosol | - | 1154902.3.259_56.peg | -
ALPZ_4OH_GLC_GLCAASE: 4-Hydroxyalprazolam Glucuronide beta-glucuronidase | 4-Hydroxyalprazolam Glucuronide + H2O → 4-Hydroxyalprazolam + D-glucuronate | cytosol | - | 1154902.3.259_56.peg | -
ALPZ_AOH_GLC_GLCAASE: Alpha-Hydroxyalprazolam Glucuronide beta-glucuronidase | Alpha-Hydroxyalprazolam Glucuronide + H2O → Alpha-Hydroxyalprazolam + D-glucuronate | cytosol | - | 1154902.3.259_56.peg | -
AM14_GLC_GLCAASE: Desmethylalfentanil Glucuronide (AM14 Glucuronide) beta-glucuronidase | Desmethylalfentanil Glucuronide (AM14 Glucuronide) + H2O → Desmethylalfentanil (AM14) + D-glucuronate + H+ | cytosol | - | 1154902.3.259_56.peg | -
AM1CGLC_GLCAASE: AM1c-glucuronide (cyclosporine) beta-glucuronidase | AM1c-glucuronide (cyclosporine) + H2O → AM1c (cyclosporine) + D-glucuronate | cytosol | - | 1154902.3.259_56.peg | -
AM5_GLC_GLCAASE: N-(4-Hydroxyphenyl)Propanamide Glucuronide (AM5 Glucuronide) beta-glucuronidase | N-(4-Hydroxyphenyl)Propanamide Glucuronide (AM5 Glucuronide) + H2O → N-(4-Hydroxyphenyl)Propanamide (AM5) + D-glucuronate + H+ | cytosol | - | 1154902.3.259_56.peg | -
AM6_GLC_GLCAASE: Desmethylnoralfentanil Glucuronide (AM6 Glucuronide) beta-glucuronidase | Desmethylnoralfentanil Glucuronide (AM6 Glucuronide) + H2O → Desmethylnoralfentanil (AM6) + D-glucuronate + H+ | cytosol | - | 1154902.3.259_56.peg | -
AMIO_C_GLC_GLCAASE: Carboxylamiodarone Glucuronide (M19) beta-glucuronidase | Carboxylamiodarone Glucuronide (M19) + H2O → Carboxylamiodarone (M12) + D-glucuronate + H+ | cytosol | - | 1154902.3.259_56.peg | -
AMIO_GLC_GLCAASE: Amiodarone Glucuronide (M16) beta-glucuronidase | Amiodarone Glucuronide (M16) + H2O → Amiodarone + D-glucuronate + H+ | cytosol | - | 1154902.3.259_56.peg | -
AMNTD_M6_GLC_GLCAASE: Amantadine M6 Glucuronide beta-glucuronidase | Amantadine M6 Glucuronide + H2O → Oxidation Product Of M3 M6 + D-glucuronate | cytosol | - | 1154902.3.259_56.peg | -
AMN_B_GLY_GLC_GLCAASE: 4-Aminobenzoylglycine Glucuronide beta-glucuronidase | 4-Aminobenzoylglycine Glucuronide + H2O → 4-Aminobenzoylglycine + D-glucuronate | cytosol | - | 1154902.3.259_56.peg | -
ATVACYLGLUC_GLCAASE: atorvastatin-acyl-glucuronide / G2 beta-glucuronidase | atorvastatin-acyl-glucuronide / G2 → atorvastatin-lactone + D-glucuronate | cytosol | - | 1154902.3.259_56.peg | -
ATVETHGLUC_GLCAASE: atorvastatin-ether-glucuronide -G1 beta-glucuronidase | atorvastatin-ether-glucuronide -G1 + 2 H2O → atorvastatin-acid + 2 D-glucuronate | cytosol | - | 1154902.3.259_56.peg | -
ATVLACGLUC_GLCAASE: atorvastatin-lactone-ether-glucuronide / G3 beta-glucuronidase | atorvastatin-lactone-ether-glucuronide / G3 + H2O → atorvastatin-lactone + D-glucuronate | cytosol | - | 1154902.3.259_56.peg | -
BHPM_GLC_GLCAASE: Bis-(P-Hydroxy-Phenyl)-Pyridyl-2-Methane Glucuronide beta-glucuronidase | Bis-(P-Hydroxy-Phenyl)-Pyridyl-2-Methane Glucuronide + H2O → (Bis-(P-Hydroxyphenyl)-Pyridyl-2-Methane + D-glucuronate + H+ | cytosol | - | 1154902.3.259_56.peg | -
BILR_M10_GLCAASE: BILR M10 beta-glucuronidase | BILR M10 + H2O → BILR 355 + D-glucuronate + H+ | cytosol | - | 1154902.3.259_56.peg | -
BILR_M12_GLCAASE: BILR M12 beta-glucuronidase | BILR M12 + H2O → BILR M7 + D-glucuronate + H+ | cytosol | - | 1154902.3.259_56.peg | -
BILR_M15_GLCAASE: BILR M15 beta-glucuronidase | BILR M15 + H2O → BILR M14 + D-glucuronate + H+ | cytosol | - | 1154902.3.259_56.peg | -
BILR_M16_GLCAASE: BILR M16 beta-glucuronidase | BILR M16 + H2O → BILR 355 + D-glucuronate + H+ | cytosol | - | 1154902.3.259_56.peg | -
BSN_GLC_GLCAASE: Bosentan Glucuronide beta-glucuronidase | Bosentan Glucuronide + H2O → Bosentan + D-glucuronate + H+ | cytosol | - | 1154902.3.259_56.peg | -
BZ_GLC_GLCAASE: Benzoic Acid Glucuronide beta-glucuronidase | Benzoic Acid Glucuronide + H2O → benzoate + D-glucuronate + H+ | cytosol | - | 1154902.3.259_56.peg | -
CARIBUP_S_GLCAASE: S-carboxy ibuprofen beta-glucuronidase | S-carboxy ibuprofen glucuronide + H2O → S-carboxy ibuprofen + D-glucuronate + H+ | cytosol | - | 1154902.3.259_56.peg | -
CBZ_GLC_GLCAASE: Carbamazepine Glucuronide beta-glucuronidase | Carbamazepine Glucuronide + H2O → Carbamazepine + D-glucuronate | cytosol | - | 1154902.3.259_56.peg | -
CD6168_GLC_GLCAASE: CD6168 Glucuronide beta-glucuronidase | CD6168 Glucuronide + H2O → CD6168 + D-glucuronate + 2 H+ | cytosol | - | 1154902.3.259_56.peg | -
CHLPHNCL_GLC_GLCAASE: Chloramphenicol 3-Glucuronide beta-glucuronidase | Chloramphenicol 3-Glucuronide + H2O → Chloramphenicol + D-glucuronate | cytosol | - | 1154902.3.259_56.peg | -
CLCXB_C_GLC_GLCAASE: Carboxycelecoxib Glucuronide beta-glucuronidase | Carboxycelecoxib Glucuronide + H2O → Carboxycelecoxib + D-glucuronate + H+ | cytosol | - | 1154902.3.259_56.peg | -
CLCXB_GLC_GLCAASE: Celecoxib Glucuronide beta-glucuronidase | Celecoxib Glucuronide + H2O → Celecoxib + D-glucuronate | cytosol | - | 1154902.3.259_56.peg | -
CLOBI_GLC_GLCAASE: Clopidogrel Acyl-Beta-D-Glucuronide beta-glucuronidase | Clopidogrel Acyl-Beta-D-Glucuronide + H2O → Clopidogrel Carboxylic Acid + D-glucuronate | cytosol | - | 1154902.3.259_56.peg | -
CVM1GLUC_GLCAASE: cerivastatin-M1-glucuronide beta-glucuronidase | cerivastatin-M1-glucuronide + H2O → cerivastatin-M1 + D-glucuronate | cytosol | - | 1154902.3.259_56.peg | -
CVM23GLUC_GLCAASE: cerivastatin-M23-glucuronide beta-glucuronidase | cerivastatin-M23-glucuronide + H2O → cerivastatin-M23 + D-glucuronate | cytosol | - | 1154902.3.259_56.peg | -
DAA_GLC_GLCAASE: Deaminated Amiodarone Glucuronide (M14) beta-glucuronidase | Deaminated Amiodarone Glucuronide (M14) + H2O → Deaminated Amiodarone (M5) + D-glucuronate | cytosol | - | 1154902.3.259_56.peg | -
DCF_GLC_GLCAASE: Diclofenac Acyl Glucuronide beta-glucuronidase | Diclofenac Acyl Glucuronide + H2O → Diclofenac + D-glucuronate + H+ | cytosol | - | 1154902.3.259_56.peg | -
DDEA_GLC_GLCAASE: Di-N-Desethylamiodarone Glucuronide Conjugate (DDEA_Glc) beta-glucuronidase | Di-N-Desethylamiodarone Glucuronide Conjugate (DDEA_Glc) + H2O → Di-N-Desethylamiodarone (DDEA) + D-glucuronate | cytosol | - | 1154902.3.259_56.peg | -
DES_ASTZL_GLC_GLCAASE: Desmethylastemozole Glucuronide beta-glucuronidase | Desmethylastemozole Glucuronide + H2O → Desmethylastemizole + D-glucuronate | cytosol | - | 1154902.3.259_56.peg | -
DFDCYTDD: Cytidine Deaminase (Gemcitabine) | Gemcitabine + H2O + H+ → 2,2-Difluorodeoxyuridine + Ammonium | cytosol | - | 1154902.3.1178.peg | -
DIGOXIN_GLC_GLCAASE: Digoxin 16-Glucuronide beta-glucuronidase | Digoxin 16-Glucuronide + H2O → Digoxin + D-glucuronate + H+ | cytosol | - | 1154902.3.259_56.peg | -
DLB_GLC_GLCAASE: Deleobuvir Glucuronide beta-glucuronidase | Deleobuvir Glucuronide + H2O → Deleobuvir + D-glucuronate + 2 H+ | cytosol | - | 1154902.3.259_56.peg | -
DNPZ_M11_GLCAASE: Donepezil Metabolite M11 beta-glucuronidase | Donepezil Metabolite M11 + H2O → 6-O-Desmethyldonepezil + D-glucuronate | cytosol | - | 1154902.3.259_56.peg | -
DNPZ_M12_GLCAASE: Donepezil Metabolite M12 beta-glucuronidase | Donepezil Metabolite M12 + H2O → 5-O-Desmethyl Donepezil + D-glucuronate | cytosol | - | 1154902.3.259_56.peg | -
DNPZ_M13_GLCAASE: Donepezil Metabolite M13 beta-glucuronidase | Donepezil Metabolite M13 + H2O → Donepezil Metabolite M9 + D-glucuronate | cytosol | - | 1154902.3.259_56.peg | -
DNPZ_M14_GLCAASE: Donepezil Metabolite M14 beta-glucuronidase | Donepezil Metabolite M14 + H2O → Donepezil Metabolite M9 + D-glucuronate | cytosol | - | 1154902.3.259_56.peg | -
DOH_ETR_GLC_GLCAASE: Etravarine Dihydroxylated Glucuronide beta-glucuronidase | Etravarine Dihydroxylated Glucuronide + H2O → Etravarine Dihydroxylated (M4, M5, M6) + D-glucuronate + H+ | cytosol | - | 1154902.3.259_56.peg | -
DOH_VCZ_GLC_GLCAASE: Dihydroxyvoriconazole Glucuronide beta-glucuronidase | Dihydroxyvoriconazole Glucuronide + H2O → Dihydroxyvoriconazole + D-glucuronate + H+ | cytosol | - | 1154902.3.259_56.peg | -
DXO_GLC_GLCAASE: Dextrorphan O-Glucuronide beta-glucuronidase | Dextrorphan O-Glucuronide + H2O → Dextrorphan + D-glucuronate + H+ | cytosol | - | 1154902.3.259_56.peg | -
EFV_GLC_GLCAASE: Efavirenz Glucuronide beta-glucuronidase | Efavirenz Glucuronide + H2O → Efavirenz + D-glucuronate + H+ | cytosol | - | 1154902.3.259_56.peg | -
ELTR_GLC_GLCAASE: Eltrombopag Glucuronide (M2) beta-glucuronidase | Eltrombopag Glucuronide (M2) + H2O → Eltrombopag + D-glucuronate + H+ | cytosol | - | 1154902.3.259_56.peg | -
ELTR_M4_GLCAASE: Eltrombopag M4 (Glucuronide Conjugate) beta-glucuronidase | Eltrombopag M4 (Glucuronide Conjugate) + H2O → D-glucuronate + H+ + Sb_Y (Intermediate Of M4) | cytosol | - | 1154902.3.259_56.peg | -
ESTRADIOLGLC_GLCAASE: Estradiol-17-glucuronide beta-glucuronidase | 17beta-estradiol 3-glucosiduronic acid + H2O → Estradiol c + D-glucuronate + H+ | cytosol | - | 1154902.3.259_56.peg | -
ESTRIOLGLC_GLCAASE: Estriol-16-glucuronide beta-glucuronidase | 16-Glucuronide-estriol + H2O → Estriol c + D-glucuronate + H+ | cytosol | - | 1154902.3.259_56.peg | -
ESTRONEGLC_GLCAASE: Estrone-3-glucuronide beta-glucuronidase | estrone 3-glucosiduronic acid + H2O → Estrone cytosol + D-glucuronate + H+ | cytosol | - | 1154902.3.259_56.peg | -
EZTMB_GLC_GLCAASE: Ezetimibe Glucuronide beta-glucuronidase | Ezetimibe Glucuronide + H2O → Ezetimibe + D-glucuronate | cytosol | - | 1154902.3.259_56.peg | -
FVSGLUC_GLCAASE: fluvstatin-glucuronide beta-glucuronidase | fluvstatin-glucuronide + H2O → fluvastatin + D-glucuronate | cytosol | - | 1154902.3.259_56.peg | -
FVSTETGLU_GLCAASE: des-isopropyl-dihydro-fluvastatin-tetranor-glucuronide beta-glucuronidase | des-isopropyl-dihydro-fluvastatin-tetranor-glucuronide + H2O → des-isopropyl-dihydro-fluvastatin-tetranor + D-glucuronate | cytosol | - | 1154902.3.259_56.peg | -
GLTMN_GLC_GLCAASE: Galantamine Glucuronide beta-glucuronidase | Galantamine Glucuronide + H2O → D-glucuronate + Galantamine | cytosol | - | 1154902.3.259_56.peg | -
GMFL_GLC_GLCAASE: Gemfibrozil 1-O-Beta-Glucuronide beta-glucuronidase | Gemfibrozil 1-O-Beta-Glucuronide + H2O → D-glucuronate + Gemfibrozil + H+ | cytosol | - | 1154902.3.259_56.peg | -
GMFL_MIII_GLC_GLCAASE: M3 Glucuronide beta-glucuronidase | M3 Glucuronide + H2O → D-glucuronate + Gemfibrozil M3 (Benzoic Acid Metabolite) + H+ | cytosol | - | 1154902.3.259_56.peg | -
GMFL_MII_GLC_GLCAASE: M2 Glucuronide beta-glucuronidase | M2 Glucuronide + H2O → D-glucuronate + Gemfibrozil M2 (Benzyl Alcohol Metabolite) + H+ | cytosol | - | 1154902.3.259_56.peg | -
GMFL_MI_GLC_GLCAASE: M1 Glucuronide beta-glucuronidase | M1 Glucuronide + H2O → D-glucuronate + Gemfibrozil M1 (4-Ring Hydroxylated Metabolite) + H+ | cytosol | - | 1154902.3.259_56.peg | -
GTACMP_GLCAASE: glucuronide-thiomethyl-acetaminophen conjugate beta-glucuronidase | glucuronide-thiomethyl-acetaminophen conjugate + H2O → D-glucuronate + thiomethyl-conjugate-acetaminophen | cytosol | - | 1154902.3.259_56.peg | -
HST_37_DIGLC_GLCAASE: Hesperetin 3 7-Diglucuronide beta-glucuronidase | H2O + Hesperetin 3,7-Diglucuronide → D-glucuronate + Hesperetin 7-O-Glucuronide (Aglycone Of Hesperidin) | cytosol | - | 1154902.3.259_56.peg | -
HST_7_GLC_GLCAASE: Hesperetin 7-O-Glucuronide (Aglycone Of Hesperidin) beta-glucuronidase | H2O + Hesperetin 7-O-Glucuronide (Aglycone Of Hesperidin) → D-glucuronate + Hesperetin | cytosol | - | 1154902.3.259_56.peg | -
HST_37_DIGLC_GLCAASE2: Hesperetin 3 7-Diglucuronide beta-glucuronidase | H2O + Hesperetin 3,7-Diglucuronide → D-glucuronate + Hesperetin 3-O-Glucuronide (Aglycone Of Hesperidin) | cytosol | - | 1154902.3.259_56.peg | -
HST_3_GLC_GLCAASE: Hesperetin 3-O-Glucuronide (Aglycone Of Hesperidin) beta-glucuronidase | H2O + Hesperetin 3-O-Glucuronide (Aglycone Of Hesperidin) → D-glucuronate + Hesperetin | cytosol | - | 1154902.3.259_56.peg | -
HST_3GLC_7S_GLCAASE: Hesperetin 3-O-Glucuronide 7-Sulfate beta-glucuronidase | H2O + Hesperetin 3-O-Glucuronide 7-Sulfate → D-glucuronate + H+ + Hesperetin 7-O-Sulfate | cytosol | - | 1154902.3.259_56.peg | -
HST_7GLC_3S_GLCAASE: Hesperetin 7-O-Glucuronide 3-Sulfate beta-glucuronidase | H2O + Hesperetin 7-O-Glucuronide 3-Sulfate → D-glucuronate + H+ + Hesperetin 3-O-Sulfate | cytosol | - | 1154902.3.259_56.peg | -
IBUPGLUC_GLCAASE: ibuprofen acyl glucuronide beta-glucuronidase | H2O + ibuprofen acyl glucuronide → D-glucuronate + H+ + ibuprofen-S | cytosol | - | 1154902.3.259_56.peg | -
IMN_GLC_GLCAASE: Indomethacin Glucuronide beta-glucuronidase | H2O + Indomethacin Glucuronide → D-glucuronate + H+ + Indomethacin | cytosol | - | 1154902.3.259_56.peg | -
INV_M1_GLCAASE: Indanyl Glucuronide M1 beta-glucuronidase | H2O + Indanyl Glucuronide M1 → D-glucuronate + H+ + Indinavir | cytosol | - | 1154902.3.259_56.peg | -
ISOSORBIDE_5MN_GLC_GLCAASE: Isosorbide 5-Mononitrate 2-Beta-D-Glucuronide beta-glucuronidase | H2O + Isosorbide 5-Mononitrate 2-Beta-D-Glucuronide → D-glucuronate + Isosorbide 5-Mononitrate | cytosol | - | 1154902.3.259_56.peg | -
KPROFEN_GLC_GLCAASE: Ketoprofen Glucuronide beta-glucuronidase | H2O + Ketoprofen Glucuronide → D-glucuronate + H+ + Ketoprofen (2-(3-Benzoylphenyl)Propionic Acid) | cytosol | - | 1154902.3.259_56.peg | -
LSTN1GLUC_GLCAASE: Losartan-N1-glucuronide beta-glucuronidase | H2O + Losartan-N1-glucuronide → D-glucuronate + H+ + Losartan | cytosol | - | 1154902.3.259_56.peg | -
LSTNM4_GLCAASE: Losartan-M4 (glucuronide derivative) beta-glucuronidase | H2O + Losartan-M4 (glucuronide derivative) → D-glucuronate + H+ + Losartan-E3174/ losartan-M6 | cytosol | - | 1154902.3.259_56.peg | -
LSTNM7_GLCAASE: Losartan-N2-glucuronide / Losartan-M7 beta-glucuronidase | H2O + Losartan-N2-glucuronide / Losartan-M7 → D-glucuronate + H+ + Losartan | cytosol | - | 1154902.3.259_56.peg | -
MDZGLC_GLCAASE: Midazolam-glucuronide beta-glucuronidase | H2O + Midazolam-Glucuronide → D-glucuronate + H+ + Midazolam | cytosol | - | 1154902.3.259_56.peg | -
MDZ_GLC_GLCAASE: Midazolam Glucuronide beta-glucuronidase | H2O + Midazolam Glucuronide → D-glucuronate + Midazolam | cytosol | - | 1154902.3.259_56.peg | -
MISO_GLC_GLCAASE: Misonidazole Glucuronide beta-glucuronidase | H2O + Misonidazole Glucuronide → D-glucuronate + Misonidazole | cytosol | - | 1154902.3.259_56.peg | -
MRPHN_3GLC_GLCAASE: Morphine 3-Glucuronide beta-glucuronidase | H2O + Morphine 3-Glucuronide → D-glucuronate + H+ + Morphine | cytosol | - | 1154902.3.259_56.peg | -
MRPHN_6GLC_GLCAASE: Morphine 6-Glucuronide beta-glucuronidase | H2O + Morphine 6-Glucuronide → D-glucuronate + H+ + Morphine | cytosol | - | 1154902.3.259_56.peg | -
MTZ_GLC_GLCAASE: Metronidazole Beta-D-Glucuronide beta-glucuronidase | H2O + Metronidazole Beta-D-Glucuronide → D-glucuronate + Metronidazole | cytosol | - | 1154902.3.259_56.peg | -
NSLDP_M5_GLC_GLCAASE: Nisoldipine (M5) Glucuronide beta-glucuronidase | H2O + Nisoldipine (M5) Glucuronide → D-glucuronate + H+ + Nisoldipine (M5) | cytosol | - | 1154902.3.259_56.peg | -
NVERP_GLC_GLCAASE: Norverapamil Glucuronide beta-glucuronidase | H2O + H+ + Norverapamil Glucuronide → D-glucuronate + Norverapamil | cytosol | - | 1154902.3.259_56.peg | -
N_OH_PHTN_GLC_GLCAASE: N-Hydroxylated Phenacetin Glucuronide beta-glucuronidase | N-Hydroxylated Phenacetin Glucuronide + H2O → N-Hydroxylated Phenacetin + D-glucuronate | cytosol | - | 1154902.3.259_56.peg | -
ODSM_EGLTMN_GLC_GLCAASE: O-Desmethylepigalantamine Glucuronide beta-glucuronidase | H2O + O-Desmethylepigalantamine Glucuronide → D-glucuronate + O-Desmethylepigalantamine | cytosol | - | 1154902.3.259_56.peg | -
ODSM_GLTMN_GLC_GLCAASE: O-Desmethylgalantamine Glucuronide beta-glucuronidase | H2O + O-Desmethylgalantamine Glucuronide → D-glucuronate + O-Desmethylgalantamine | cytosol | - | 1154902.3.259_56.peg | -
OH_ETR_GLC_GLCAASE: Etravarine Monohydroxylated Glucuronide (M7) beta-glucuronidase | H2O + Etravarine Monohydroxylated Glucuronide (M7) → D-glucuronate + H+ + Etravarine Monohydroxylated (M1, M2, M3) | cytosol | - | 1154902.3.259_56.peg | -
OH_PBL_GLC_GLCAASE: Phenobarbital O-Glucuronide beta-glucuronidase | H2O + Phenobarbital O-Glucuronide → D-glucuronate + P-Hydroxyphenobarbital | cytosol | - | 1154902.3.259_56.peg | -
PHPPA_GLC_GLCAASE: 3-(3-Hydroxyphenyl)Propionate Glucuronide beta-glucuronidase | H2O + 3-(3-Hydroxyphenyl)Propionate Glucuronide → D-glucuronate + p-hydroxyphenylpropionic acid | cytosol | - | 1154902.3.259_56.peg | -
PHTN_GLC_GLCAASE: Phenacetin Glucuronide beta-glucuronidase | H2O + Phenacetin Glucuronide → N-Hydroxylated Phenacetin + D-glucuronate | cytosol | - | 1154902.3.259_56.peg | -
PROB_GLC_GLCAASE: Probenecid Acyl Beta-D-Glucuronide beta-glucuronidase | H2O + Probenecid Acyl Beta-D-Glucuronide → D-glucuronate + H+ + Probenecid | cytosol | - | 1154902.3.259_56.peg | -
PRONT_GLC_GLCAASE: Prontosil Glucuronide beta-glucuronidase | H2O + Prontosil Glucuronide → D-glucuronate + Prontosil | cytosol | - | 1154902.3.259_56.peg | -
PROPL_GLC_GLCAASE: Propranolol Glucuronide beta-glucuronidase | H2O + Propranolol Glucuronide → D-glucuronate + Propranolol | cytosol | - | 1154902.3.259_56.peg | -
PRX_MII_GLC_GLCAASE: Paroxetine Mii Glucuronide beta-glucuronidase | H2O + Paroxetine Mii Glucuronide → D-glucuronate + H+ + Paroxetine Mii | cytosol | - | 1154902.3.259_56.peg | -
PRX_MI_GLC_GLCAASE: Paroxetine Mi Glucuronide beta-glucuronidase | H2O + Paroxetine Mi Glucuronide → D-glucuronate + H+ + Paroxetine Mi | cytosol | - | 1154902.3.259_56.peg | -
PTVSTGLUC_GLCAASE: pitavastatin-glucuronide beta-glucuronidase | 2 H2O + pitavastatin-glucuronide → 2 D-glucuronate + 2 H+ + pitavastatin | cytosol | - | 1154902.3.259_56.peg | -
PVSGLUC_GLCAASE: pravastatin glucuronide beta-glucuronidase | H2O + pravastatin glucuronide → D-glucuronate + pravastatin | cytosol | - | 1154902.3.259_56.peg | -
R406_GLC_GLCAASE: Lactam N-Glucuronide Of R406 beta-glucuronidase | H2O + Lactam N-Glucuronide Of R406 → D-glucuronate + H+ + R406 | cytosol | - | 1154902.3.259_56.peg | -
R529_GLC_GLCAASE: Glucuronide R529 beta-glucuronidase | H2O + Glucuronide R529 → D-glucuronate + H+ + R529 | cytosol | - | 1154902.3.259_56.peg | -
REGFNB_GLC_GLCAASE: Regorafenib-glucuronide beta-glucuronidase | H2O + regorafenib-N-ß-glucuronide → D-glucuronate + H+ + Regorafenib | cytosol | - | 1154902.3.259_56.peg | -
REP_GLC_GLCAASE: Repaglinide Acyl-Beta-D-Glucuronide beta-glucuronidase | H2O + Repaglinide Acyl-Beta-D-Glucuronide → D-glucuronate + H+ + Repaglinide | cytosol | - | 1154902.3.259_56.peg | -
RPN_104557_CB_GLC_GLCAASE: SKF 104557 Carbamyl Glucuronide beta-glucuronidase | H2O + SKF 104557 Carbamyl Glucuronide → CO2 + D-glucuronate + H+ + SKF 104557 (N-Despropyl Ropinirole) | cytosol | - | 1154902.3.259_56.peg | -
RPN_96990_GLC_GLCAASE: SKF 96990 Glucuronide beta-glucuronidase | H2O + SKF 96990 Glucuronide → D-glucuronate + SKF 96990 | cytosol | - | 1154902.3.259_56.peg | -
RPN_OH_GLC_GLCAASE: SKF 89124 Glucuronide beta-glucuronidase | H2O + SKF 89124 Glucuronide → D-glucuronate + Hydroxy Ropinirole | cytosol | - | 1154902.3.259_56.peg | -
RSVGLUC_GLCAASE: rosuvastatin-glucuronide beta-glucuronidase | 2 H2O + rosuvastatin-glucuronide → 2 D-glucuronate + 2 H+ + rosuvastatin | cytosol | - | 1154902.3.259_56.peg | -
R_6OH_WARF_GLC_GLCAASE: R-6-Hydroxywarfarin Glucuronate beta-glucuronidase | R-6-Hydroxywarfarin Glucuronate + H2O → R-6-Hydroxywarfarin + D-glucuronate + 2 H+ | cytosol | - | 1154902.3.259_56.peg | -
R_7OH_WARF_GLC_GLCAASE: R-7-Hydroxy Warfarin Glucuronate beta-glucuronidase | R-7-Hydroxy Warfarin Glucuronate + H2O → R-7-Hydroxywarfarin + D-glucuronate + 2 H+ | cytosol | - | 1154902.3.259_56.peg | -
R_8OH_WARF_GLC_GLCAASE: R-8-Hydroxywarfarin Glucuronate beta-glucuronidase | R-8-Hydroxywarfarin Glucuronate + H2O → R-8-Hydroxywarfarin + D-glucuronate + 2 H+ | cytosol | - | 1154902.3.259_56.peg | -
SCH_488128_GLCAASE: SCH 488128 beta-glucuronidase | H2O + SCH 488128 → Ezetimibe + D-glucuronate | cytosol | - | 1154902.3.259_56.peg | -
SCH_57871_GLC_GLCAASE: SCH 57871 Glucuronide beta-glucuronidase | H2O + SCH 57871 Glucuronide → D-glucuronate + SCH 57871 | cytosol | - | 1154902.3.259_56.peg | -
SFND_1689_GLC_GLCAASE: Nw 1689 Acyl Glucuronide beta-glucuronidase | H2O + Nw 1689 Acyl Glucuronide → D-glucuronate + H+ + Nw 1689 (N-Dealkylated Safinamide) | cytosol | - | 1154902.3.259_56.peg | -
SFTZ_GLC_GLCAASE: Sulfathiazole Glucuronide beta-glucuronidase | H2O + Sulfathiazole Glucuronide → D-glucuronate + Sulfathiazole | cytosol | - | 1154902.3.259_56.peg | -
SIMVGLUC_GLCAASE: simvastatin-acyl-glucuronide beta-glucuronidase | H2O + simvastatin-acyl-glucuronide → D-glucuronate + H+ + simvastatin dihydroxy acid form | cytosol | - | 1154902.3.259_56.peg | -
SMAP_GLC_GLCAASE: 2-Sulfamoylacetylphenol Glucuronide beta-glucuronidase | H2O + 2-Sulfamoylacetylphenol Glucuronide → D-glucuronate + H+ + 2-Sulfamoylacetylphenol | cytosol | - | 1154902.3.259_56.peg | -
SN38G_GLCAASE: SN38 glucuronide beta-glucuronidase | H2O + SN38 glucuronide → D-glucuronate + H+ + SN-38 | cytosol | - | 1154902.3.259_56.peg | -
SPZ_GLC_GLCAASE: Sulfinpyrazone Glucuronide beta-glucuronidase | H2O + Sulfinpyrazone Glucuronide → D-glucuronate + Sulfinpyrazone | cytosol | - | 1154902.3.259_56.peg | -
SPZ_SFN_GLC_GLCAASE: Sulfinpyrazone Sulfone Glucuronide beta-glucuronidase | H2O + Sulfinpyrazone Sulfone Glucuronide → D-glucuronate + Sulfinpyrazone Sulfone | cytosol | - | 1154902.3.259_56.peg | -
STG_M3_GLCAASE: Sitagliptin M3 (Ether Glucuronide Conjugate Of A Hydroxylated Derivative) beta-glucuronidase | H2O + Sitagliptin M3 (Ether Glucuronide Conjugate Of A Hydroxylated Derivative) → D-glucuronate + Sitagliptin | cytosol | - | 1154902.3.259_56.peg | -
STG_M4_GLCAASE: Sitagliptin M4 (N-Carbomyl Glucuronide Conjugate) beta-glucuronidase | H2O + H+ + Sitagliptin M4 (N-Carbomyl Glucuronide Conjugate) → CO2 + D-glucuronate + Sitagliptin | cytosol | - | 1154902.3.259_56.peg | -
S_4OH_WARF_GLC_GLCAASE: S-4-Hydroxywarfarin Glucuronate beta-glucuronidase | S-4-Hydroxywarfarin Glucuronate + H2O → S-4-Hydroxywarfarin + D-glucuronate + 2 H+ | cytosol | - | 1154902.3.259_56.peg | -
S_6OH_WARF_GLC_GLCAASE: S-6-Hydroxywarfarin Glucuronate beta-glucuronidase | S-6-Hydroxywarfarin Glucuronate + H2O → S-6-Hydroxywarfarin + D-glucuronate + 2 H+ | cytosol | - | 1154902.3.259_56.peg | -
TAT_GLCAASE: N-(2-Methyl-3-Chlorophenyl)-Anthranilic Acid beta-glucuronidase | H2O + N-(2-Methyl-3-Chlorophenyl)-Anthranilic Acid → D-glucuronate + H+ + Tolfenamic Acid | cytosol | - | 1154902.3.259_56.peg | -
TGZ_GLC_GLCAASE: Troglitazone Glucuronide beta-glucuronidase | H2O + Troglitazone Glucuronide → D-glucuronate + Troglitazone | cytosol | - | 1154902.3.259_56.peg | -
TLF_A_M1_GLCAASE: N-(2-Hydroxymethyl-3-Chlorophenyl)-Anthranilic Acid beta-glucuronidase | H2O + N-(2-Hydroxymethyl-3-Chlorophenyl)-Anthranilic Acid → D-glucuronate + H+ + Tolfenamic Acid 2 | cytosol | - | 1154902.3.259_56.peg | -
TLF_A_M2_GLCAASE: N-(2-Hydroxymethyl-3-Chloro-4-Hydroxyphenyl)-Anthranilic Acid beta-glucuronidase | H2O + N-(2-Hydroxymethyl-3-Chloro-4-Hydroxyphenyl)-Anthranilic Acid → D-glucuronate + H+ + Tolfenamic Acid 2A | cytosol | - | 1154902.3.259_56.peg | -
TLF_A_M3_GLCAASE: N-(2-Formyl-3-Chlorophenyl) Anthranilic Acid beta-glucuronidase | H2O + N-(2-Formyl-3-Chlorophenyl) Anthranilic Acid → D-glucuronate + H+ + Tolfenamic Acid 3 | cytosol | - | 1154902.3.259_56.peg | -
TLF_A_M4A_GLCAASE: Tolfenamic Acid M4A beta-glucuronidase | H2O + Tolfenamic Acid M4A → D-glucuronate + H+ + Tolfenamic Acid 1A | cytosol | - | 1154902.3.259_56.peg | -
TLF_A_M4_GLCAASE: N-(2-Methyl-3- Chloro-4-Hydroxyphenyl)-Anthranilic Acid beta-glucuronidase | H2O + N-(2-Methyl-3- Chloro-4-Hydroxyphenyl)-Anthranilic Acid → D-glucuronate + H+ + Tolfenamic Acid 1A | cytosol | - | 1154902.3.259_56.peg | -
TLF_A_M5A_GLCAASE: Tolfenamic Acid M5A beta-glucuronidase | H2O + Tolfenamic Acid M5A → D-glucuronate + Tolfenamic Acid 1B | cytosol | - | 1154902.3.259_56.peg | -
TLF_A_M5B_GLCAASE: Tolfenamic Acid M5B beta-glucuronidase | H2O + Tolfenamic Acid M5B → D-glucuronate + N-(2-Methyl-3-Chloro-5-Hydroxyphenyl)-Anthranilic Acid | cytosol | - | 1154902.3.259_56.peg | -
TLF_A_M5_GLCAASE: N-(2-Methyl-3-Chloro-5-Hydroxyphenyl)-Anthranilic Acid beta-glucuronidase | H2O + N-(2-Methyl-3-Chloro-5-Hydroxyphenyl)-Anthranilic Acid → D-glucuronate + H+ + Tolfenamic Acid 1B | cytosol | - | 1154902.3.259_56.peg | -
TLF_A_M6_GLCAASE: N-(2-Carboxy-3-Chlorophenyl)-Anthranilic Acid beta-glucuronidase | H2O + N-(2-Carboxy-3-Chlorophenyl)-Anthranilic Acid → D-glucuronate + H+ + Tolfenamic Acid 4 | cytosol | - | 1154902.3.259_56.peg | -
TLF_A_M9_GLCAASE: N-(2-Methyl-3-Chloro-4-Metoxyphenyl)-Anthranilic Acid beta-glucuronidase | H2O + N-(2-Methyl-3-Chloro-4-Metoxyphenyl)-Anthranilic Acid → D-glucuronate + H+ + Tolfenamic Acid 1X | cytosol | - | 1154902.3.259_56.peg | -
TLMS_GLC_GLCAASE: Telmisartan Glucuronide beta-glucuronidase | H2O + Telmisartan Glucuronide → D-glucuronate + H+ + Telmisartan | cytosol | - | 1154902.3.259_56.peg | -
TOLCP_AC_GLC_GLCAASE: Tolcapone N-Acetyl Amino Glucuronide beta-glucuronidase | H2O + Tolcapone N-Acetyl Amino Glucuronide → D-glucuronate + Tolcapone N-Acetyl Amino Metabolite | cytosol | - | 1154902.3.259_56.peg | -
TOLCP_AM_GLC_GLCAASE: Tolcapone Amine Glucuronide beta-glucuronidase | H2O + Tolcapone Amine Glucuronide → D-glucuronate + Tolcapone Amine Derivative | cytosol | - | 1154902.3.259_56.peg | -
TOLCP_GLC_GLCAASE: Tolcapone 3-Beta-D-Glucuronide beta-glucuronidase | H2O + Tolcapone 3-Beta-D-Glucuronide → D-glucuronate + Tolcapone | cytosol | - | 1154902.3.259_56.peg | -
TPNO_1GLC_4G_GLCAASE: Tempol 1-O-Glucuronide And 4-O-Glucoside beta-glucuronidase | H2O + Tempol 1-O-Glucuronide And 4-O-Glucoside → D-glucuronate + H+ + Tempol 4-O-Glucoside | cytosol | - | 1154902.3.259_56.peg | -
TPNO_4GLC_GLCAASE: Tempol 4-O-Glucuronide beta-glucuronidase | H2O + Tempol 4-O-Glucuronide → D-glucuronate + H+ + Tempol Hydroxylamine | cytosol | - | 1154902.3.259_56.peg | -
TSACMGLUC_GLCAASE: thiomethyl-sulphoxide-acetaminophen-glucuronide beta-glucuronidase | H2O + thiomethyl-sulphoxide-acetaminophen-glucuronide → D-glucuronate + thiomethyl-sulphoxide-conjugate-acetaminophen | cytosol | - | 1154902.3.259_56.peg | -
ELTR_M3_GLCAASE: Eltrombopag M3 (Glucuronide Conjugate) beta-glucuronidase | 2 S-Adenosyl-L-homocysteine + Eltrombopag M3 (Glucuronide Conjugate) + 4 H+ + 2 NADH → 2 S-Adenosyl-L-methionine + D-glucuronate + 2 NAD+ + Sb-611855 (Intermediate Of M3) | cytosol | - | 1154902.3.259_56.peg | -
GLC3MEACP_GLCAASE: glucuronide-conjugate of 3-methoxy-acetaminophen beta-glucuronidase | S-Adenosyl-L-methionine + glucuronide-conjugate of 3-methoxy-acetaminophen + H2O → 3-methoxy-acetaminophen + S-Adenosyl-L-homocysteine + D-glucuronate + H+ | cytosol | - | 1154902.3.259_56.peg | -

Genes: 1154902.3.259_56.peg, 1154902.3.1178.peg